One subsystem of KBase model GCF_000012665.1, a genome-scale metabolic model of Oleidesulfovibrio alaskensis G20: 8 reactions and 6 genes.
The model file names no subsystems; reactions are grouped by the subsystem or pathway that their identifiers have in BiGG, VMH, KEGG or MetaCyc, so a group may be only a fragment of its pathway.

- H2O + Acetyl-CoA + 3-Methyl-2-oxobutanoate → CoA + H+ + 2-Isopropylmalate in the cytosol. acetyl-CoA:3-methyl-2-oxobutanoate C-acetyltransferase (thioester-hydrolysing, carboxymethyl-forming) (EC 2.3.3.13, 4.1.3.12), encoded by DDE_RS14785.
- 2-Isopropylmalate ⇌ H2O + 2-Isopropylmaleate in the cytosol. 2-Isopropylmalate hydro-lyase (EC 4.2.1.33), encoded by DDE_RS14795 or DDE_RS14790 or (DDE_RS14790 and DDE_RS14795).
- 3-Isopropylmalate ⇌ H2O + 2-Isopropylmaleate in the cytosol. 3-Isopropylmalate hydro-lyase (EC 4.2.1.33), encoded by DDE_RS14795 or DDE_RS14790 or (DDE_RS14790 and DDE_RS14795).
- 2-Aceto-2-hydroxybutanoate ⇌ (R)-3-Hydroxy-3-methyl-2-oxopentanoate in the cytosol. (S)-2-Aceto-2-hydroxybutanoate:NADP+ oxidoreductase (isomerizing) (EC 1.1.1.86, 5.4.99.3), encoded by DDE_RS09975.
- NADP + 2,3-Dihydroxy-3-methylvalerate ⇌ NADPH + H+ + (R)-3-Hydroxy-3-methyl-2-oxopentanoate in the cytosol. (R)-2,3-Dihydroxy-3-methylpentanoate:NADP+ oxidoreductase (isomerizing) (EC 1.1.1.86), encoded by DDE_RS09975.
- NAD + 3-Isopropylmalate ⇌ NADH + H+ + 2-isopropyl-3-oxosuccinate in the cytosol. 3-Isopropylmalate:NAD+ oxidoreductase (EC 1.1.1.85), encoded by DDE_RS14805.
- 2,3-Dihydroxy-3-methylvalerate → H2O + 3MOP in the cytosol. (R)-2,3-Dihydroxy-3-methylpentanoate hydro-lyase (EC 4.2.1.9), encoded by DDE_RS00470.
- NADP + 2,3-Dihydroxy-isovalerate ⇌ NADPH + H+ + 2-Oxo-3-hydroxyisovalerate in the cytosol. (R)-2,3-Dihydroxy-3-methylbutanoate:NADP+ oxidoreductase (isomerizing) (EC 1.1.1.86), encoded by DDE_RS09975.

Subsystem: Valine, leucine and isoleucine biosynthesis